Porphyrin and chlorophyll metabolism in an organism or community that the file does not name
Subsystem of bin46.fa_assembly.RAST.mdl (vicru93/Community-scale-metabolic-modelling-in-AD), a genome-scale metabolic model of an organism or community that the file does not name. It holds 16 reactions and 4 genes.
The model file names no subsystems; reactions are grouped by the subsystem or pathway that their identifiers have in BiGG, VMH, KEGG or MetaCyc, so a group may be only a fragment of its pathway.

1. Fe(II):oxygen oxidoreductase (rxn00056_c0), EC 1.16.3.1
   O2 + 4 H+ + 4 Fe2+ → 2 H2O + 4 fe3  (cytosol)
   Genes: bin46.fa_assembly.RAST.CDS.376 and bin46.fa_assembly.RAST.CDS.375 and bin46.fa_assembly.RAST.CDS.376_mRNA and bin46.fa_assembly.RAST.CDS.375_mRNA

2. 5-aminolevulinate hydro-lyase (adding 5-aminolevulinate and cyclizing; porphobilinogen-forming) (rxn00029_c0), EC 4.2.1.24
   2 5-Aminolevulinate → 2 H2O + H+ + Porphobilinogen  (cytosol)

3. porphobilinogen:(4-[2-carboxyethyl]-3-[carboxymethyl]pyrrol-2-yl)methyltransferase (hydrolysing) (rxn00060_c0), EC 4.3.1.8, 2.5.1.61
   4 Porphobilinogen + H2O → Hydroxymethylbilane + 4 NH3  (cytosol)

4. Hydroxymethylbilane hydro-lyase(cyclizing) (rxn02264_c0), EC 4.2.1.75
   Hydroxymethylbilane → UroporphyrinogenIII + H2O  (cytosol)

5. S-Adenosyl-L-methionine:uroporphyrin-III C-methyltransferase (rxn02287_c0), EC 2.1.1.107
   2 S-Adenosyl-L-methionine + UroporphyrinogenIII → 2 S-Adenosyl-homocysteine + H+ + Precorrin 2  (cytosol)

6. S-Adenosyl-L-methionine:uroporphyrin-III C-methyltransferase (rxn02774_c0), EC 1.3.1.76
   Precorrin 2 + NAD → Sirohydrochlorin + NADH + 2 H+  (cytosol)

7. S-Adenosyl-L-methionine:uroporphyrin-III C-methyltransferase (rxn02056_c0), EC 4.99.1.4
   Sirohydrochlorin + Fe2+ → 2 H+ + Siroheme  (cytosol)

8. Uroporphyrinogen-III carboxy-lyase (rxn02288_c0), EC 4.1.1.37
   4 H+ + UroporphyrinogenIII → 4 CO2 + CoproporphyrinogenIII  (cytosol)

9. coproporphyrinogen-III:S-adenosyl-L-methionine oxidoreductase(decarboxylating) (rxn04704_c0), EC 1.3.99.22, 1.3.98.3
   CoproporphyrinogenIII + 2 S-Adenosyl-L-methionine → 2 CO2 + 2 L-Methionine + ProtoporphyrinogenIX + 2 5'-Deoxyadenosine  (cytosol)

10. ATP:cobinamide Cobeta-adenosyltransferase (rxn05029_c0), EC 2.5.1.17
   ATP + H+ + Cobinamide → Triphosphate + Adenosyl cobinamide  (cytosol)

11. rxn04413 (rxn04413_c0), EC 2.7.1.156
   Adenosyl cobinamide + GTP → GDP + H+ + Adenosyl cobinamide phosphate  (cytosol)

12. Adenosyl cobinamide phosphate guanyltransferase (rxn03537_c0), EC 2.7.7.62
   Adenosyl cobinamide phosphate + GTP → Adenosylcobinamide-GDP + PPi + H+  (cytosol)

13. Adenosylcobalamin 5'-phosphate synthase (rxn03538_c0), EC 2.7.8.26
   alpha-Ribazole + Adenosylcobinamide-GDP → H+ + GMP + Calomide  (cytosol)

14. Nicotinate-nucleotide:dimethylbenzimidazole phospho-D-ribosyltransferase (rxn02897_c0), EC 2.4.2.21
   Nicotinate ribonucleotide + Dimethylbenzimidazole → H+ + Niacin + alpha-Ribazole 5'-phosphate  (cytosol)

15. alpha-ribazole 5-phosphate phosphatase (rxn03150_c0), EC 3.1.3.73
   alpha-Ribazole 5'-phosphate + H2O → alpha-Ribazole + Phosphate  (cytosol)

16. protoheme ferro-lyase (protoporphyrin-forming) (rxn00224_c0), EC 4.99.1.1
   Protoporphyrin + Fe2+ → Heme + 2 H+  (cytosol)